Lactobacillus rhamnosus strain 40f (Tjmoutinho/Lactobacillus): Carbon fixation in photosynthetic organisms
Organism: Lacticaseibacillus rhamnosus
3 reactions and 6 genes.
The model file names no subsystems; reactions are grouped by the subsystem or pathway that their identifiers have in BiGG, VMH, KEGG or MetaCyc, so a group may be only a fragment of its pathway.

1. Sedoheptulose 1,7-bisphosphate D-glyceraldehyde-3-phosphate-lyase, EC 4.1.2.-, 4.1.2.13
   Sedoheptulose 1,7-bisphosphate <=> Glycerone-phosphate + D-Erythrose4-phosphate  (cytosol)
   Genes: 47715__SBML_DOTcSBML_DOT__peg_._2442 or 47715__SBML_DOTcSBML_DOT__peg_._2703 or 47715__SBML_DOTcSBML_DOT__peg_._3233 or 47715__SBML_DOTcSBML_DOT__peg_._691

2. Sedoheptulose 1,7-bisphosphate 1-phosphohydrolase, EC 3.1.3.11, 3.1.3.37
   H2O + Sedoheptulose 1,7-bisphosphate => Phosphate + Sedoheptulose7-phosphate  (cytosol)
   Genes: 47715__SBML_DOTcSBML_DOT__peg_._2032

3. D-fructose-6-phosphate D-erythrose-4-phosphate-lyase (adding phosphate; acetyl-phosphate-forming), EC 4.1.2.22
   Phosphate + D-fructose-6-phosphate => H2O + Acetylphosphate + D-Erythrose4-phosphate  (cytosol)
   Genes: 47715__SBML_DOTcSBML_DOT__peg_._678